Peptide metabolism in Escherichia coli J53
Subsystem of AGORA2 Escherichia coli J53, a genome-scale metabolic model of Escherichia coli J53, version 2.01. It holds 18 reactions and 11 genes.

reaction | equation | compartment | EC | gene rule | PMID
ALAASP1c: Hydrolysis of L-alanyl-L-aspartate | L-alanyl-L-aspartate + Water ⇌ L-alanine + L-aspartate | cytosol | 3.4.11.23 | (WP_001018194.1 or OQE_RS03410 or WP_071590454.1) or OQE_RS02385 or OQE_RS14220 or OQE_RS07470 or OQE_RS03100 or OQE_RS06955 or (WP_000133592.1 or OQE_RS14865) or (OQE_RS06955 or OQE_RS04550) | -
ALAGLN1c: Hydrolysis of L-alanyl-L-glutamine | L-alanyl-L-glutamine + Water ⇌ L-alanine + L-glutamine | cytosol | 3.4.11.23 | (WP_071590454.1 or OQE_RS03410 or WP_001018194.1) or OQE_RS02385 or OQE_RS14220 or OQE_RS07470 or OQE_RS03100 or OQE_RS06955 or (WP_000133592.1 or OQE_RS14865) or (OQE_RS06955 or OQE_RS04550) | -
ALAGLU1c: Hydrolysis of L-alanyl-L-glutamate | L-alanyl-L-glutamate + Water ⇌ L-alanine + L-glutamate | cytosol | 3.4.11.23 | (WP_001018194.1 or WP_071590454.1 or OQE_RS03410) or OQE_RS02385 or OQE_RS14220 or OQE_RS07470 or OQE_RS03100 or OQE_RS06955 or (OQE_RS14865 or WP_000133592.1) or (OQE_RS04550 or OQE_RS06955) | -
ALAGLY1c: Hydrolysis of L-alanylglycine | L-alanylglycine + Water ⇌ L-alanine + Glycine | cytosol | 3.4.11.23 | (OQE_RS03410 or WP_071590454.1 or WP_001018194.1) or OQE_RS02385 or OQE_RS14220 or OQE_RS07470 or OQE_RS03100 or OQE_RS06955 or (WP_000133592.1 or OQE_RS14865) or (OQE_RS06955 or OQE_RS04550) | -
ALAHIS1c: Hydrolysis of L-alanyl-L-histidine | L-alanyl-L-histidine + Water ⇌ L-alanine + L-histidine | cytosol | 3.4.11.23 | (WP_001018194.1 or WP_071590454.1 or OQE_RS03410) or OQE_RS02385 or OQE_RS14220 or OQE_RS07470 or OQE_RS03100 or OQE_RS06955 or (OQE_RS14865 or WP_000133592.1) or (OQE_RS06955 or OQE_RS04550) | -
ALALEU1c: Hydrolysis of L-alanyl-L-leucine | L-alanyl-L-leucine + Water ⇌ L-alanine + L-leucine | cytosol | 3.4.11.23 | (OQE_RS03410 or WP_071590454.1 or WP_001018194.1) or OQE_RS02385 or OQE_RS14220 or OQE_RS07470 or OQE_RS03100 or OQE_RS06955 or (WP_000133592.1 or OQE_RS14865) or (OQE_RS04550 or OQE_RS06955) | -
ALATHR1c: Hydrolysis of L-alanyl-L-threonine | L-alanyl-L-threonine + Water ⇌ L-alanine + L-threonine | cytosol | 3.4.11.23 | (WP_071590454.1 or OQE_RS03410 or WP_001018194.1) or OQE_RS02385 or OQE_RS14220 or OQE_RS07470 or OQE_RS03100 or OQE_RS06955 or (OQE_RS14865 or WP_000133592.1) or (OQE_RS04550 or OQE_RS06955) | -
METALA1c: Hydrolysis of L-methionyl-L-alanine | Water + L-methionyl-L-alanine ⇌ L-alanine + L-methionine | cytosol | 3.4.11.23 | (WP_001018194.1 or WP_071590454.1 or OQE_RS03410) or OQE_RS02385 or OQE_RS14220 or OQE_RS07470 or OQE_RS03100 or OQE_RS06955 or (OQE_RS14865 or WP_000133592.1) or (OQE_RS04550 or OQE_RS06955) | -
GLYMET1c: Hydrolysis of Glycyl-L-methionine | Glycyl-L-methionine + Water ⇌ Glycine + L-methionine | cytosol | 3.4.11.23 | (OQE_RS03410 or WP_071590454.1 or WP_001018194.1) or OQE_RS02385 or OQE_RS14220 or OQE_RS07470 or OQE_RS03100 or OQE_RS06955 or (WP_000133592.1 or OQE_RS14865) or (OQE_RS04550 or OQE_RS06955) | -
GLYASN1c: Hydrolysis of Glycyl-L-asparagine | Glycyl-L-asparagine + Water ⇌ L-asparagine + Glycine | cytosol | 3.4.11.23 | (WP_001018194.1 or OQE_RS03410 or WP_071590454.1) or OQE_RS02385 or OQE_RS14220 or OQE_RS07470 or OQE_RS03100 or OQE_RS06955 or (WP_000133592.1 or OQE_RS14865) or (OQE_RS06955 or OQE_RS04550) | -
GLYASP1c: Hydrolysis of Glycyl-L-aspartate | Glycyl-L-aspartate + Water ⇌ L-aspartate + Glycine | cytosol | 3.4.11.23 | (WP_071590454.1 or OQE_RS03410 or WP_001018194.1) or OQE_RS02385 or OQE_RS14220 or OQE_RS07470 or OQE_RS03100 or OQE_RS06955 or (WP_000133592.1 or OQE_RS14865) or (OQE_RS04550 or OQE_RS06955) | -
GLYGLN1c: Hydrolysis of Glycyl-L-glutamine | Glycyl-L-glutamine + Water ⇌ L-glutamine + Glycine | cytosol | 3.4.11.23 | (OQE_RS03410 or WP_071590454.1 or WP_001018194.1) or OQE_RS02385 or OQE_RS14220 or OQE_RS07470 or OQE_RS03100 or OQE_RS06955 or (OQE_RS14865 or WP_000133592.1) or (OQE_RS06955 or OQE_RS04550) | -
GLYGLU1c: Hydrolysis of Glycyl-L-glutamate | Glycyl-L-glutamate + Water ⇌ L-glutamate + Glycine | cytosol | 3.4.11.23 | (WP_001018194.1 or WP_071590454.1 or OQE_RS03410) or OQE_RS02385 or OQE_RS14220 or OQE_RS07470 or OQE_RS03100 or OQE_RS06955 or (OQE_RS14865 or WP_000133592.1) or (OQE_RS04550 or OQE_RS06955) | -
GLYLEUHYDROc: Hydrolysis of Glycylleucine | Glycylleucine + Water ⇌ Glycine + L-leucine | cytosol | 3.4.11.2 | (WP_071590454.1 or OQE_RS03410 or WP_001018194.1) or OQE_RS02385 or OQE_RS14220 or OQE_RS07470 or OQE_RS03100 or OQE_RS06955 or (OQE_RS14865 or WP_000133592.1) or (OQE_RS04550 or OQE_RS06955) | -
GLYPHEHYc: Hydrolysis of Glycylphenylalanine | Glycylphenylalanine + Water ⇌ Glycine + L-phenylalanine | cytosol | 3.4.11.2 | (WP_001018194.1 or OQE_RS03410 or WP_071590454.1) or OQE_RS02385 or OQE_RS14220 or OQE_RS07470 or OQE_RS03100 or OQE_RS06955 or (OQE_RS14865 or WP_000133592.1) or (OQE_RS06955 or OQE_RS04550) | -
GLYPROPRO1c: Hydrolysis of Prolylglycine | Glycylproline + Water ⇌ Glycine + L-proline | cytosol | 3.4.13.18 | (WP_001018194.1 or WP_071590454.1 or OQE_RS03410) or OQE_RS02385 or OQE_RS14220 or OQE_RS07470 or OQE_RS03100 or OQE_RS06955 or (WP_000133592.1 or OQE_RS14865) or (OQE_RS06955 or OQE_RS04550) | -
GLYTYR1c: Hydrolysis of Glycyl-L-tyrosine | Glycyl-L-tyrosine + Water ⇌ Glycine + L-tyrosine | cytosol | 3.4.11.23 | (WP_001018194.1 or WP_071590454.1 or OQE_RS03410) or OQE_RS02385 or OQE_RS14220 or OQE_RS07470 or OQE_RS03100 or OQE_RS06955 or (OQE_RS14865 or WP_000133592.1) or (OQE_RS04550 or OQE_RS06955) | -
AMPTASEGC: Gly-Cys aminopeptidase | Gly-Cys + Water → L-cysteine + Glycine | cytosol | - | (WP_071590454.1 or OQE_RS03410 or WP_001018194.1) or OQE_RS02385 or OQE_RS14220 or OQE_RS07470 or OQE_RS03100 or OQE_RS06955 or (OQE_RS14865 or WP_000133592.1) or (OQE_RS04550 or OQE_RS06955) | -

Genes: WP_001018194.1, OQE_RS03410, WP_071590454.1, OQE_RS02385, OQE_RS14220, OQE_RS07470, OQE_RS03100, OQE_RS06955, WP_000133592.1, OQE_RS14865, OQE_RS04550